A KEGG organism pathway
Organism: Enterococcus faecium ATCC 8459 = NRRL B-2354 (Prokaryotes > Bacteria > Bacilli > Enterococcus)
Derived from the reference map by orthology, which does not show that the pathway is active here.

Reactions:
  4-Methylcatechol => 2-Hydroxy-5-methyl-cis,cis-muconic semialdehyde. 4-Methylcatechol + Oxygen <=> 2-Hydroxy-5-methyl-cis,cis-muconic semialdehyde (R05295, EC 1.13.11.2). Catalysed by catechol 2,3-dioxygenase: M7W_2338.
  2-Hydroxy-5-methyl-cis,cis-muconate <=> 2-Oxo-5-methyl-cis-muconate (R05389, EC 5.3.2.6). Catalysed by 4-oxalocrotonate tautomerase: M7W_1466.
  2,3-Dihydroxytoluene => 2-Hydroxy-6-keto-2,4-heptadienoate. 2,3-Dihydroxytoluene + Oxygen <=> 2-Hydroxy-6-keto-2,4-heptadienoate (R04089, EC 1.13.11.2). Catalysed by catechol 2,3-dioxygenase: M7W_2338.

The pathway described above: Xylene degradation - Enterococcus faecium ATCC 8459 = NRRL B-2354
KEGG pathway efm00622
Class: Metabolism > Xenobiotics biodegradation and metabolism
